Cardiolipin Biosynthesis CL(i-12:0/15:0/i-20:0/i-21:0) (SMP0232601)

Organism: Homo sapiens
Category: Metabolite Pathway / Metabolic

Summary:
Cardiolipin (CL) is an important component of the inner mitochondrial membrane where it constitutes about 20% of the total lipid composition. It is essential for the optimal function of numerous enzymes that are involved in mitochondrial energy metabolism (Wikipedia). Cardiolipin biosynthesis occurs mainly in the mitochondria, but there also exists an alternative synthesis route for CDP-diacylglycerol that takes place in the endoplasmic reticulum. This second route may supplement this pathway. All membrane-localized enzymes are coloured dark green in the image. First, dihydroxyacetone phosphate (or glycerone phosphate) from glycolysis is used by the cytosolic enzyme glycerol-3-phosphate dehydrogenase [NAD(+)] to synthesize sn-glycerol 3-phosphate. Second, the mitochondrial outer membrane enzyme glycerol-3-phosphate acyltransferase esterifies an acyl-group to the sn-1 position of sn-glycerol 3-phosphate to form 1-acyl-sn-glycerol 3-phosphate (lysophosphatidic acid or LPA). Third, the enzyme 1-acyl-sn-glycerol-3-phosphate acyltransferase converts LPA into phosphatidic acid (PA or 1,2-diacyl-sn-glycerol 3-phosphate) by esterifying an acyl-group to the sn-2 position of the glycerol backbone. PA is then transferred to the inner mitochondrial membrane to continue cardiolipin synthesis. Fourth, magnesium-dependent phosphatidate cytidylyltransferase catalyzes the conversion of PA into CDP-diacylglycerol. Fifth, CDP-diacylglycerol--glycerol-3-phosphate 3-phosphatidyltransferase synthesizes phosphatidylglycerophosphate (PGP). Sixth, phosphatidylglycerophosphatase and protein-tyrosine phosphatase dephosphorylates PGP to form phosphatidylglycerol (PG). Last, cardiolipin synthase catalyzes the synthesis of cardiolipin by transferring a phosphatidyl group from a second CDP-diacylglycerol to PG. It requires a divalent metal cation cofactor.

Reactions among these elements:
1. Dihydroxyacetone phosphate + NADH => Glycerol 3-phosphate + NAD; enzyme: Glycerol-3-phosphate dehydrogenase [NAD(+)], cytoplasmic (GPD1)
2. Isododecanoyl-CoA + Glycerol 3-phosphate => Coenzyme A + LysoPA(i-12:0/0:0); enzyme: Glycerol-3-phosphate acyltransferase (GPAM)

Proteins:
Glycerol-3-phosphate dehydrogenase [NAD(+)], cytoplasmic (GPD1, P21695); 1-Acyl-sn-glycerol-3-phosphate acyltransferase epsilon (AGPAT5, Q9NUQ2); Phosphatidate cytidylyltransferase 2 (CDS2, O95674); CDP-diacylglycerol--glycerol-3-phosphate 3-phosphatidyltransferase, mitochondrial (PGS1, Q32NB8); Phosphatidylglycerophosphatase and protein-tyrosine phosphatase 1 (PTPMT1, Q8WUK0); Cardiolipin synthase (CRLS1, Q9UJA2); Glycerol-3-phosphate acyltransferase

Genes in the diagram:
GPAM

Metabolites:
CDP-DG(i-20:0/i-21:0); Coenzyme A; Cytidine monophosphate; Cytidine triphosphate; Dihydroxyacetone phosphate; Glycerol 3-phosphate; Hydrogen Ion; Isododecanoyl-CoA; LysoPA(i-12:0/0:0); NAD; NADH; Pentadecanoyl-CoA; PG(16:0/16:0); Phosphate; Pyrophosphate; Water

References:
PMID 16678169, PMID 21173190, PMID 22409430, PMID 16460752, PMID 24549054, PMID 7772607, PMID 14702039, PMID 17974005